2-Oxocarboxylic acid metabolism - Delphinapterus leucas (beluga whale)
KEGG pathway dle01210
Organism: Delphinapterus leucas (beluga whale) (Eukaryotes > Animals > Mammals > Artiodactyla)
Genes are placed on KEGG's reference pathway by orthology. The organism may not use every step.
Class: Pathway map

Citrate cycle, first carbon oxidation, oxaloacetate => 2-oxoglutarate (module M00010, complete in this genome)
(1) Oxaloacetate + Acetyl-CoA => Citrate. Citrate + CoA <=> Acetyl-CoA + H2O + Oxaloacetate (R00351, EC 2.3.3.1). Catalysed by citrate synthase: CS (111173872).
(2) Citrate => Isocitrate. Citrate <=> cis-Aconitate + H2O (R01325, EC 4.2.1.3). Catalysed by aconitate hydratase: ACO1 (111163192), ACO2 (111186333). Then: Isocitrate <=> cis-Aconitate + H2O (R01900, EC 4.2.1.3). Catalysed by aconitate hydratase: ACO1, ACO2. Alternatively: Citrate <=> Isocitrate (R01324, EC 4.2.1.3). Catalysed by aconitate hydratase: ACO1, ACO2.
(3) Isocitrate => 2-Oxoglutarate. Isocitrate + NADP+ <=> Oxalosuccinate + NADPH + H+ (R01899, EC 1.1.1.42). Catalysed by isocitrate dehydrogenase: IDH2 (111169637), IDH1 (111171779). Then: Oxalosuccinate <=> 2-Oxoglutarate + CO2 (R00268, EC 1.1.1.42). Catalysed by isocitrate dehydrogenase: IDH2, IDH1. Alternatively: Isocitrate + NADP+ <=> 2-Oxoglutarate + CO2 + NADPH + H+ (R00267, EC 1.1.1.42). Catalysed by isocitrate dehydrogenase: IDH2, IDH1. Alternatively: Isocitrate + NAD+ <=> 2-Oxoglutarate + CO2 + NADH + H+ (R00709, EC 1.1.1.41). Catalysed by isocitrate dehydrogenase (NAD+): IDH3G (111170582), IDH3A (111177876), 111179728, IDH3B (111184371).

Further reactions
- 3-Methyl-2-oxobutanoic acid <=> L-Valine. L-Valine + 2-Oxoglutarate <=> 3-Methyl-2-oxobutanoic acid + L-Glutamate (R01214, EC 2.6.1.42). Catalysed by branched-chain amino acid aminotransferase: BCAT1 (111176570), BCAT2 (111180644).
- (S)-3-Methyl-2-oxopentanoic acid <=> L-Isoleucine. L-Isoleucine + 2-Oxoglutarate <=> (S)-3-Methyl-2-oxopentanoic acid + L-Glutamate (R02199, EC 2.6.1.42). Catalysed by branched-chain amino acid aminotransferase: BCAT1, BCAT2.
- L-Glutamate => N-Acetyl-L-glutamate. Acetyl-CoA + L-Glutamate <=> CoA + N-Acetyl-L-glutamate (R00259, EC 2.3.1.1). Catalysed by N-acetylglutamate synthase: NAGS (111170197).
- N-Acetylornithine => L-Ornithine. N-Acetylornithine + H2O <=> Acetate + L-Ornithine (R00669, EC 3.5.1.14). Catalysed by aminoacylase: ACY1 (111174327).
- 2-Oxoglutarate <=> L-Glutamate. L-Alanine + 2-Oxoglutarate <=> Pyruvate + L-Glutamate (R00258, EC 2.6.1.2). Catalysed by alanine transaminase: GPT2 (111165001).
- Links 2-Oxoglutarate + L-Phenylalanine and L-Glutamate + Phenylpyruvate. L-Phenylalanine + 2-Oxoglutarate <=> Phenylpyruvate + L-Glutamate (R00694, EC 2.6.1.1). Catalysed by aspartate aminotransferase, cytoplasmic: GOT1 (111172411), GOT1L1 (111173616); aspartate aminotransferase, mitochondrial: GOT2 (111165383).
- Links 2-Oxoglutarate + L-Tyrosine and L-Glutamate + 3-(4-Hydroxyphenyl)pyruvate. L-Tyrosine + 2-Oxoglutarate <=> 3-(4-Hydroxyphenyl)pyruvate + L-Glutamate (R00734, EC 2.6.1.1). Catalysed by aspartate aminotransferase, cytoplasmic: GOT1, GOT1L1; aspartate aminotransferase, mitochondrial: GOT2.
- 2-Oxoglutarate => Succinyl-CoA. 2-Oxoglutarate + CoA + NAD+ <=> Succinyl-CoA + CO2 + NADH + H+ (R08549, EC 1.2.1.105). Catalysed by 2-oxoglutarate dehydrogenase E1 component: OGDHL (111169896), OGDH (111184522); dihydrolipoyl dehydrogenase: DLD (111184473); 2-oxoglutarate dehydrogenase E2 component (dihydrolipoamide succinyltransferase): DLST (111176248).
- 2-Oxoadipate => Glutaryl-CoA. 2-Oxoadipate + CoA + NAD+ <=> Glutaryl-CoA + CO2 + NADH + H+ (R01933, EC 1.2.1.-). Catalysed by dihydrolipoyl dehydrogenase: DLD; 2-oxoglutarate dehydrogenase E2 component (dihydrolipoamide succinyltransferase): DLST; 2-oxoadipate dehydrogenase E1 component: DHTKD1 (111178001).
- 2-Oxoadipate <=> L-2-Aminoadipate. L-2-Aminoadipate + 2-Oxoglutarate <=> 2-Oxoadipate + L-Glutamate (R01939, EC 2.6.1.39). Catalysed by kynurenine/2-aminoadipate aminotransferase: 111171140.
- Pyruvate => Acetyl-CoA. Pyruvate + CoA + NAD+ <=> Acetyl-CoA + CO2 + NADH + H+ (R00209, EC 1.2.1.104). Catalysed by pyruvate dehydrogenase E1 component subunit alpha: PDHA1 (111170374), PDHA2 (111178977); pyruvate dehydrogenase E1 component subunit beta: PDHB (111174242); dihydrolipoyl dehydrogenase: DLD; pyruvate dehydrogenase E2 component (dihydrolipoyllysine-residue acetyltransferase): DLAT (111166856).
- 3-Methyl-2-oxobutanoic acid => 2-Methylpropanoyl-CoA. 3-Methyl-2-oxobutanoic acid + CoA + NAD+ <=> 2-Methylpropanoyl-CoA + CO2 + NADH + H+ (R01210, EC 1.2.1.25). Catalysed by 2-oxoisovalerate dehydrogenase E1 component subunit alpha: BCKDHA (111180820); 2-oxoisovalerate dehydrogenase E1 component subunit beta: BCKDHB (111183211); dihydrolipoyl dehydrogenase: DLD; 2-oxoisovalerate dehydrogenase E2 component (dihydrolipoyl transacylase): DBT (111180120).
- 2-Oxobutanoate <=> (S)-2-Aminobutanoate. (S)-2-Aminobutanoate + 2-Oxoglutarate <=> 2-Oxobutanoate + L-Glutamate (R10991, EC 2.6.1.42). Catalysed by branched-chain amino acid aminotransferase: BCAT1, BCAT2.
- 2-Oxobutanoate <=> (S)-2-Aminobutanoate. L-Alanine + 2-Oxobutanoate <=> Pyruvate + (S)-2-Aminobutanoate (R10992, EC 2.6.1.44). Catalysed by alanine-glyoxylate transaminase / (R)-3-amino-2-methylpropionate-pyruvate transaminase: AGXT2 (111187642).
- (S)-3-Methyl-2-oxopentanoic acid => (S)-2-Methylbutanoyl-CoA. (S)-3-Methyl-2-oxopentanoic acid + CoA + NAD+ <=> (S)-2-Methylbutanoyl-CoA + CO2 + NADH + H+ (R03171, EC 1.2.1.25). Catalysed by 2-oxoisovalerate dehydrogenase E1 component subunit alpha: BCKDHA; 2-oxoisovalerate dehydrogenase E1 component subunit beta: BCKDHB; dihydrolipoyl dehydrogenase: DLD; 2-oxoisovalerate dehydrogenase E2 component (dihydrolipoyl transacylase): DBT.
- Oxaloacetate <=> L-Aspartate. L-Aspartate + 2-Oxoglutarate <=> Oxaloacetate + L-Glutamate (R00355, EC 2.6.1.1). Catalysed by aspartate aminotransferase, cytoplasmic: GOT1, GOT1L1; aspartate aminotransferase, mitochondrial: GOT2.
- 4-Methyl-2-oxopentanoate <=> L-Leucine. L-Leucine + 2-Oxoglutarate <=> 4-Methyl-2-oxopentanoate + L-Glutamate (R01090, EC 2.6.1.42). Catalysed by branched-chain amino acid aminotransferase: BCAT1, BCAT2.
- 4-Methyl-2-oxopentanoate => 3-Methylbutanoyl-CoA. 4-Methyl-2-oxopentanoate + CoA + NAD+ <=> 3-Methylbutanoyl-CoA + CO2 + NADH + H+ (R01651, EC 1.2.1.25). Catalysed by 2-oxoisovalerate dehydrogenase E1 component subunit alpha: BCKDHA; 2-oxoisovalerate dehydrogenase E1 component subunit beta: BCKDHB; dihydrolipoyl dehydrogenase: DLD; 2-oxoisovalerate dehydrogenase E2 component (dihydrolipoyl transacylase): DBT.
- L-Alanine <=> Pyruvate. L-Alanine + Glyoxylate <=> Pyruvate + Glycine (R00369, EC 2.6.1.44). Catalysed by alanine-glyoxylate transaminase / (R)-3-amino-2-methylpropionate-pyruvate transaminase: AGXT2; alanine-glyoxylate transaminase / serine-glyoxylate transaminase / serine-pyruvate transaminase: AGXT (111172005).
- Links 2-Oxo-5-methylthiopentanoic acid and Homomethionine. 2-Oxo-5-methylthiopentanoic acid + L-Amino acid <=> Homomethionine + 2-Oxo acid (R08622, EC 2.6.1.-). Catalysed by branched-chain amino acid aminotransferase: BCAT1, BCAT2.
- Links 2-Oxo-6-methylthiohexanoic acid and Dihomomethionine. 2-Oxo-6-methylthiohexanoic acid + L-Amino acid <=> Dihomomethionine + 2-Oxo acid (R08626, EC 2.6.1.-). Catalysed by branched-chain amino acid aminotransferase: BCAT1, BCAT2.

Modules complete in this genome
- Lysine degradation, lysine => saccharopine => acetoacetyl-CoA (M00032)
- Citrate cycle, first carbon oxidation, oxaloacetate => 2-oxoglutarate (M00010)
- Citrate cycle, second carbon oxidation, 2-oxoglutarate => oxaloacetate (M00011)
- Pyruvate oxidation, pyruvate => acetyl-CoA (M00307)
